Pathway: Fatty acid metabolism - Endosymbiont of Bathymodiolus septemdierum
KEGG pathway ebh01212
Organism: Endosymbiont of Bathymodiolus septemdierum (Prokaryotes > Bacteria > other Gammaproteobacteria > unclassified Gammaproteobacteria)
Projected from a reference pathway through KEGG orthologs, so not all of it need apply to this organism.
Class: Pathway map

Fatty acid biosynthesis, elongation (module M00083, complete in this genome):
1. Acetyl-[acyl-carrier protein] + Malonyl-[acyl-carrier protein] => Acetoacetyl-[acp]. Acetyl-[acyl-carrier protein] + Malonyl-[acyl-carrier protein] <=> Acetoacetyl-[acp] + CO2 + Acyl-carrier protein (R04355, EC 2.3.1.179, 2.3.1.41). Catalysed by 3-oxoacyl-[acyl-carrier-protein] synthase I: BSEPE_0137, BSEPE_1340; 3-oxoacyl-[acyl-carrier-protein] synthase II: fabF (BSEPE_0913).
2. Acetoacetyl-[acp] => (3R)-3-Hydroxybutanoyl-[acyl-carrier protein]. (3R)-3-Hydroxybutanoyl-[acyl-carrier protein] + NADP+ <=> Acetoacetyl-[acp] + NADPH + H+ (R04533, EC 1.1.1.100). Catalysed by 3-oxoacyl-[acyl-carrier protein] reductase: BSEPE_1291, BSEPE_1337.
3. (3R)-3-Hydroxybutanoyl-[acyl-carrier protein] => But-2-enoyl-[acyl-carrier protein]. (3R)-3-Hydroxybutanoyl-[acyl-carrier protein] <=> But-2-enoyl-[acyl-carrier protein] + H2O (R04428, EC 4.2.1.59). Catalysed by 3-hydroxyacyl-[acyl-carrier protein] dehydratase / trans-2-decenoyl-[acyl-carrier protein] isomerase: BSEPE_0138; 3-hydroxyacyl-[acyl-carrier-protein] dehydratase: BSEPE_0902.
4. But-2-enoyl-[acyl-carrier protein] => Butyryl-[acp]. Butyryl-[acp] + NAD+ <=> But-2-enoyl-[acyl-carrier protein] + NADH + H+ (R04429, EC 1.3.1.9). Catalysed by enoyl-[acyl-carrier protein] reductase I: fabI (BSEPE_0513). Alternatively: Butyryl-[acp] + NADP+ <=> But-2-enoyl-[acyl-carrier protein] + NADPH + H+ (R04430, EC 1.3.1.10). Catalysed by enoyl-[acyl-carrier protein] reductase I: fabI.
5. Butyryl-[acp] + Malonyl-[acyl-carrier protein] => 3-Oxohexanoyl-[acp]. Butyryl-[acp] + Malonyl-[acyl-carrier protein] <=> 3-Oxohexanoyl-[acp] + CO2 + Acyl-carrier protein (R04952, EC 2.3.1.179, 2.3.1.41). Catalysed by 3-oxoacyl-[acyl-carrier-protein] synthase I: BSEPE_0137, BSEPE_1340; 3-oxoacyl-[acyl-carrier-protein] synthase II: fabF.
6. 3-Oxohexanoyl-[acp] => (3R)-3-Hydroxyhexanoyl-[acyl-carrier protein]. (3R)-3-Hydroxyhexanoyl-[acyl-carrier protein] + NADP+ <=> 3-Oxohexanoyl-[acp] + NADPH + H+ (R04953, EC 1.1.1.100). Catalysed by 3-oxoacyl-[acyl-carrier protein] reductase: BSEPE_1291, BSEPE_1337.
7. (3R)-3-Hydroxyhexanoyl-[acyl-carrier protein] => trans-Hex-2-enoyl-[acp]. (3R)-3-Hydroxyhexanoyl-[acyl-carrier protein] <=> trans-Hex-2-enoyl-[acp] + H2O (R04954, EC 4.2.1.59). Catalysed by 3-hydroxyacyl-[acyl-carrier protein] dehydratase / trans-2-decenoyl-[acyl-carrier protein] isomerase: BSEPE_0138; 3-hydroxyacyl-[acyl-carrier-protein] dehydratase: BSEPE_0902.
8. trans-Hex-2-enoyl-[acp] => Hexanoyl-[acp]. Hexanoyl-[acp] + NAD+ <=> trans-Hex-2-enoyl-[acp] + NADH + H+ (R04955, EC 1.3.1.9). Catalysed by enoyl-[acyl-carrier protein] reductase I: fabI. Alternatively: Hexanoyl-[acp] + NADP+ <=> trans-Hex-2-enoyl-[acp] + NADPH + H+ (R04956, EC 1.3.1.10). Catalysed by enoyl-[acyl-carrier protein] reductase I: fabI.
9. Hexanoyl-[acp] + Malonyl-[acyl-carrier protein] => 3-Oxooctanoyl-[acp]. Hexanoyl-[acp] + Malonyl-[acyl-carrier protein] <=> 3-Oxooctanoyl-[acp] + CO2 + Acyl-carrier protein (R04957, EC 2.3.1.179, 2.3.1.41). Catalysed by 3-oxoacyl-[acyl-carrier-protein] synthase I: BSEPE_0137, BSEPE_1340; 3-oxoacyl-[acyl-carrier-protein] synthase II: fabF.
10. 3-Oxooctanoyl-[acp] => (3R)-3-Hydroxyoctanoyl-[acyl-carrier protein]. (3R)-3-Hydroxyoctanoyl-[acyl-carrier protein] + NADP+ <=> 3-Oxooctanoyl-[acp] + NADPH + H+ (R04536, EC 1.1.1.100). Catalysed by 3-oxoacyl-[acyl-carrier protein] reductase: BSEPE_1291, BSEPE_1337.
11. (3R)-3-Hydroxyoctanoyl-[acyl-carrier protein] => trans-Oct-2-enoyl-[acp]. (3R)-3-Hydroxyoctanoyl-[acyl-carrier protein] <=> trans-Oct-2-enoyl-[acp] + H2O (R04537, EC 4.2.1.59). Catalysed by 3-hydroxyacyl-[acyl-carrier protein] dehydratase / trans-2-decenoyl-[acyl-carrier protein] isomerase: BSEPE_0138; 3-hydroxyacyl-[acyl-carrier-protein] dehydratase: BSEPE_0902.
12. trans-Oct-2-enoyl-[acp] => Octanoyl-[acp]. Octanoyl-[acp] + NAD+ <=> trans-Oct-2-enoyl-[acp] + NADH + H+ (R04958, EC 1.3.1.9). Catalysed by enoyl-[acyl-carrier protein] reductase I: fabI. Alternatively: Octanoyl-[acp] + NADP+ <=> trans-Oct-2-enoyl-[acp] + NADPH + H+ (R04959, EC 1.3.1.10). Catalysed by enoyl-[acyl-carrier protein] reductase I: fabI.
13. Octanoyl-[acp] + Malonyl-[acyl-carrier protein] => 3-Oxodecanoyl-[acp]. Octanoyl-[acp] + Malonyl-[acyl-carrier protein] <=> 3-Oxodecanoyl-[acp] + CO2 + Acyl-carrier protein (R04960, EC 2.3.1.179, 2.3.1.41). Catalysed by 3-oxoacyl-[acyl-carrier-protein] synthase I: BSEPE_0137, BSEPE_1340; 3-oxoacyl-[acyl-carrier-protein] synthase II: fabF.
14. 3-Oxodecanoyl-[acp] => (3R)-3-Hydroxydecanoyl-[acyl-carrier protein]. (3R)-3-Hydroxydecanoyl-[acyl-carrier protein] + NADP+ <=> 3-Oxodecanoyl-[acp] + NADPH (R04534, EC 1.1.1.100). Catalysed by 3-oxoacyl-[acyl-carrier protein] reductase: BSEPE_1291, BSEPE_1337.
15. (3R)-3-Hydroxydecanoyl-[acyl-carrier protein] => trans-Dec-2-enoyl-[acp]. (3R)-3-Hydroxydecanoyl-[acyl-carrier protein] <=> trans-Dec-2-enoyl-[acp] + H2O (R04535, EC 4.2.1.59). Catalysed by 3-hydroxyacyl-[acyl-carrier protein] dehydratase / trans-2-decenoyl-[acyl-carrier protein] isomerase: BSEPE_0138; 3-hydroxyacyl-[acyl-carrier-protein] dehydratase: BSEPE_0902.
16. trans-Dec-2-enoyl-[acp] => Decanoyl-[acp]. Decanoyl-[acp] + NAD+ <=> trans-Dec-2-enoyl-[acp] + NADH + H+ (R04961, EC 1.3.1.9). Catalysed by enoyl-[acyl-carrier protein] reductase I: fabI. Alternatively: Decanoyl-[acp] + NADP+ <=> trans-Dec-2-enoyl-[acp] + NADPH + H+ (R04962, EC 1.3.1.10). Catalysed by enoyl-[acyl-carrier protein] reductase I: fabI.
17. Decanoyl-[acp] + Malonyl-[acyl-carrier protein] => 3-Oxododecanoyl-[acp]. Decanoyl-[acp] + Malonyl-[acyl-carrier protein] <=> 3-Oxododecanoyl-[acp] + CO2 + Acyl-carrier protein (R04963, EC 2.3.1.179, 2.3.1.41). Catalysed by 3-oxoacyl-[acyl-carrier-protein] synthase I: BSEPE_0137, BSEPE_1340; 3-oxoacyl-[acyl-carrier-protein] synthase II: fabF.
18. 3-Oxododecanoyl-[acp] => (3R)-3-Hydroxydodecanoyl-[acyl-carrier protein]. (3R)-3-Hydroxydodecanoyl-[acyl-carrier protein] + NADP+ <=> 3-Oxododecanoyl-[acp] + NADPH + H+ (R04964, EC 1.1.1.100). Catalysed by 3-oxoacyl-[acyl-carrier protein] reductase: BSEPE_1291, BSEPE_1337.
19. (3R)-3-Hydroxydodecanoyl-[acyl-carrier protein] => trans-Dodec-2-enoyl-[acp]. (3R)-3-Hydroxydodecanoyl-[acyl-carrier protein] <=> trans-Dodec-2-enoyl-[acp] + H2O (R04965, EC 4.2.1.59). Catalysed by 3-hydroxyacyl-[acyl-carrier protein] dehydratase / trans-2-decenoyl-[acyl-carrier protein] isomerase: BSEPE_0138; 3-hydroxyacyl-[acyl-carrier-protein] dehydratase: BSEPE_0902.
20. trans-Dodec-2-enoyl-[acp] => Dodecanoyl-[acyl-carrier protein]. Dodecanoyl-[acyl-carrier protein] + NAD+ <=> trans-Dodec-2-enoyl-[acp] + NADH + H+ (R04724, EC 1.3.1.9). Catalysed by enoyl-[acyl-carrier protein] reductase I: fabI. Alternatively: Dodecanoyl-[acyl-carrier protein] + NADP+ <=> trans-Dodec-2-enoyl-[acp] + NADPH + H+ (R04725, EC 1.3.1.10). Catalysed by enoyl-[acyl-carrier protein] reductase I: fabI.
21. Dodecanoyl-[acyl-carrier protein] + Malonyl-[acyl-carrier protein] => 3-Oxotetradecanoyl-[acp]. Dodecanoyl-[acyl-carrier protein] + Malonyl-[acyl-carrier protein] <=> 3-Oxotetradecanoyl-[acp] + CO2 + Acyl-carrier protein (R04726, EC 2.3.1.179, 2.3.1.41). Catalysed by 3-oxoacyl-[acyl-carrier-protein] synthase I: BSEPE_0137, BSEPE_1340; 3-oxoacyl-[acyl-carrier-protein] synthase II: fabF.
22. 3-Oxotetradecanoyl-[acp] => (3R)-3-Hydroxytetradecanoyl-[acyl-carrier protein]. (3R)-3-Hydroxytetradecanoyl-[acyl-carrier protein] + NADP+ <=> 3-Oxotetradecanoyl-[acp] + NADPH + H+ (R04566, EC 1.1.1.100). Catalysed by 3-oxoacyl-[acyl-carrier protein] reductase: BSEPE_1291, BSEPE_1337.
23. (3R)-3-Hydroxytetradecanoyl-[acyl-carrier protein] => trans-Tetradec-2-enoyl-[acp]. (3R)-3-Hydroxytetradecanoyl-[acyl-carrier protein] <=> trans-Tetradec-2-enoyl-[acp] + H2O (R04568, EC 4.2.1.59). Catalysed by 3-hydroxyacyl-[acyl-carrier protein] dehydratase / trans-2-decenoyl-[acyl-carrier protein] isomerase: BSEPE_0138; 3-hydroxyacyl-[acyl-carrier-protein] dehydratase: BSEPE_0902.
24. trans-Tetradec-2-enoyl-[acp] => Tetradecanoyl-[acp]. Tetradecanoyl-[acp] + NAD+ <=> trans-Tetradec-2-enoyl-[acp] + NADH + H+ (R04966, EC 1.3.1.9). Catalysed by enoyl-[acyl-carrier protein] reductase I: fabI. Alternatively: Tetradecanoyl-[acp] + NADP+ <=> trans-Tetradec-2-enoyl-[acp] + NADPH + H+ (R04967, EC 1.3.1.10). Catalysed by enoyl-[acyl-carrier protein] reductase I: fabI.
25. Tetradecanoyl-[acp] + Malonyl-[acyl-carrier protein] => 3-Oxohexadecanoyl-[acp]. Tetradecanoyl-[acp] + Malonyl-[acyl-carrier protein] <=> 3-Oxohexadecanoyl-[acp] + CO2 + Acyl-carrier protein (R04968, EC 2.3.1.179, 2.3.1.41). Catalysed by 3-oxoacyl-[acyl-carrier-protein] synthase I: BSEPE_0137, BSEPE_1340; 3-oxoacyl-[acyl-carrier-protein] synthase II: fabF.
26. 3-Oxohexadecanoyl-[acp] => (3R)-3-Hydroxypalmitoyl-[acyl-carrier protein]. (3R)-3-Hydroxypalmitoyl-[acyl-carrier protein] + NADP+ <=> 3-Oxohexadecanoyl-[acp] + NADPH + H+ (R04543, EC 1.1.1.100). Catalysed by 3-oxoacyl-[acyl-carrier protein] reductase: BSEPE_1291, BSEPE_1337.
27. (3R)-3-Hydroxypalmitoyl-[acyl-carrier protein] => trans-Hexadec-2-enoyl-[acp]. (3R)-3-Hydroxypalmitoyl-[acyl-carrier protein] <=> trans-Hexadec-2-enoyl-[acp] + H2O (R04544, EC 4.2.1.59). Catalysed by 3-hydroxyacyl-[acyl-carrier protein] dehydratase / trans-2-decenoyl-[acyl-carrier protein] isomerase: BSEPE_0138; 3-hydroxyacyl-[acyl-carrier-protein] dehydratase: BSEPE_0902.
28. trans-Hexadec-2-enoyl-[acp] => Hexadecanoyl-[acp]. Hexadecanoyl-[acp] + NAD+ <=> trans-Hexadec-2-enoyl-[acp] + NADH + H+ (R04969, EC 1.3.1.9). Catalysed by enoyl-[acyl-carrier protein] reductase I: fabI. Alternatively: Hexadecanoyl-[acp] + NADP+ <=> trans-Hexadec-2-enoyl-[acp] + NADPH + H+ (R04970, EC 1.3.1.10). Catalysed by enoyl-[acyl-carrier protein] reductase I: fabI.

Fatty acid biosynthesis, initiation (module M00082, complete in this genome):
1. Acetyl-CoA => Malonyl-CoA. ATP + Acetyl-CoA + HCO3- <=> ADP + Orthophosphate + Malonyl-CoA (R00742, EC 6.4.1.2). Catalysed by acetyl-CoA carboxylase, biotin carboxylase subunit: accC (BSEPE_1467); acetyl-CoA carboxylase carboxyl transferase subunit alpha: accA (BSEPE_1326); acetyl-CoA carboxylase carboxyl transferase subunit beta: accD (BSEPE_1513); acetyl-CoA carboxylase biotin carboxyl carrier protein: accB (BSEPE_1468).
2. Malonyl-CoA => Malonyl-[acyl-carrier protein]. Malonyl-CoA + Acyl-carrier protein <=> CoA + Malonyl-[acyl-carrier protein] (R01626, EC 2.3.1.39). Catalysed by [acyl-carrier-protein] S-malonyltransferase: fabD (BSEPE_1292).
3. From the substrate of step 1: Acetyl-CoA => Acetyl-[acyl-carrier protein]. Reaction R01624. No gene is listed for this step.
4. Acetyl-[acyl-carrier protein] + Malonyl-[acyl-carrier protein] => Acetoacetyl-[acp]. Reaction R04355 (BSEPE_0137, BSEPE_1340, fabF), as in step 1 of module M00083.
  Alternative to steps 3-4: Acetyl-CoA + Malonyl-[acyl-carrier protein] => Acetoacetyl-[acp]. Acetyl-CoA + Malonyl-[acyl-carrier protein] <=> Acetoacetyl-[acp] + CoA + CO2 (R10707, EC 2.3.1.180). Catalysed by 3-oxoacyl-[acyl-carrier-protein] synthase III: BSEPE_0733, BSEPE_1355.

Further reactions:
  Hexadecanoyl-[acp] => 3-Oxostearoyl-[acp]. Hexadecanoyl-[acp] + Malonyl-[acyl-carrier protein] <=> 3-Oxostearoyl-[acp] + Acyl-carrier protein + CO2 (R07762, EC 2.3.1.179, 2.3.1.41). Catalysed by 3-oxoacyl-[acyl-carrier-protein] synthase I: BSEPE_0137, BSEPE_1340; 3-oxoacyl-[acyl-carrier-protein] synthase II: fabF.
  3-Oxostearoyl-[acp] => (3R)-3-Hydroxyoctadecanoyl-[acyl-carrier protein]. 3-Oxostearoyl-[acp] + NADPH + H+ <=> (3R)-3-Hydroxyoctadecanoyl-[acyl-carrier protein] + NADP+ (R07763, EC 1.1.1.100). Catalysed by 3-oxoacyl-[acyl-carrier protein] reductase: BSEPE_1291, BSEPE_1337.
  (3R)-3-Hydroxyoctadecanoyl-[acyl-carrier protein] => (2E)-Octadecenoyl-[acp]. (3R)-3-Hydroxyoctadecanoyl-[acyl-carrier protein] <=> (2E)-Octadecenoyl-[acp] + H2O (R07764, EC 2.3.1.-, 4.2.1.-). Catalysed by 3-hydroxyacyl-[acyl-carrier-protein] dehydratase: BSEPE_0902.
  (2E)-Octadecenoyl-[acp] => Octadecanoyl-[acyl-carrier protein]. (2E)-Octadecenoyl-[acp] + NADH + H+ <=> Octadecanoyl-[acyl-carrier protein] + NAD+ (R07765, EC 1.3.1.9). Catalysed by enoyl-[acyl-carrier protein] reductase I: fabI.

Modules complete in this genome:
  Fatty acid biosynthesis, initiation (M00082)
  Fatty acid biosynthesis, elongation (M00083)

Related pathways:
  Citrate cycle (TCA cycle)
